One subsystem of KBase model GCF_000218895.1, a genome-scale metabolic model of Runella slithyformis DSM 19594: 5 reactions and 3 genes.
The model file names no subsystems; reactions are grouped by the subsystem or pathway that their identifiers have in BiGG, VMH, KEGG or MetaCyc, so a group may be only a fragment of its pathway.

1. ATP:thiamine diphosphotransferase, EC 2.7.6.2
   ATP + Thiamin <=> AMP + TPP + H+  (cytosol)
   Genes: RUNSL_RS17205
   KEGG R00619

2. ATP:thiamin-phosphate phosphotransferase, EC 2.7.4.16
   ATP + H+ + Thiamine phosphate <=> ADP + TPP  (cytosol)
   Genes: RUNSL_RS09900
   KEGG R00617

3. 1-Deoxy-D-xylulose-5-phosphate pyruvate-lyase (carboxylating), EC 2.2.1.7
   Pyruvate + H+ + Glyceraldehyde3-phosphate => CO2 + 1-deoxy-D-xylulose5-phosphate  (cytosol)
   Genes: RUNSL_RS04100
   KEGG R05636

4. ATP:4-amino-2-methyl-5-phosphomethylpyrimidine phosphotransferase, EC 2.7.4.7
   ATP + H+ + 4-Amino-5-phosphomethyl-2-methylpyrimidine => ADP + 4-Amino-2-methyl-5-diphosphomethylpyrimidine  (cytosol)
   KEGG R04509

5. 2-methyl-4-amino-5-hydroxymethylpyrimidine-diphosphate:4-methyl-5-(2-phosphoethyl)-thiazole 2-methyl-4-aminopyridine-5-methenyltransferase, EC 2.5.1.3
   4-Methyl-5--2-phosphoethyl-thiazole + 4-Amino-2-methyl-5-diphosphomethylpyrimidine => PPi + Thiamine phosphate  (cytosol)
   KEGG R03223

Genes: RUNSL_RS17205, RUNSL_RS04100, RUNSL_RS09900

Subsystem: Thiamine metabolism